Pseudomonas putida KT2440 merged with RP_model_1_4 (brsynth/rptools): seed:Ribonucleotide reduction
Organism: Pseudomonas putida KT2440
4 reactions and 2 genes.

1. R26362FF0, EC 1.17.4.1
   H(+) + ADP + thioredoxin => thioredoxin disulfide + H2O + dADP  (cytoplasm)
   Genes: Q88NM8_PSEPK and Q88NN0_PSEPK
   KEGG R02017; MetaNetX MNXR104060

2. R784301B1, EC 1.17.4.1
   H(+) + UDP + thioredoxin => thioredoxin disulfide + H2O + dUDP  (cytoplasm)
   Genes: Q88NM8_PSEPK and Q88NN0_PSEPK
   KEGG R02018; MetaNetX MNXR104066

3. R7F408F74, EC 1.17.4.1
   H(+) + CDP + thioredoxin => thioredoxin disulfide + H2O + dCDP  (cytoplasm)
   Genes: Q88NM8_PSEPK and Q88NN0_PSEPK
   KEGG R02024; MetaNetX MNXR104064

4. RA88B6AA, EC 1.17.4.1
   H(+) + GDP + thioredoxin => thioredoxin disulfide + H2O + dGDP  (cytoplasm)
   Genes: Q88NM8_PSEPK and Q88NN0_PSEPK
   KEGG R02019; MetaNetX MNXR104062

Genes: Q88NM8_PSEPK, Q88NN0_PSEPK